# Cardiolipin Biosynthesis CL(18:0/22:5(7Z,10Z,13Z,16Z,19Z)/20:4(5Z,8Z,11Z,14Z)/20:3(11Z,14Z,17Z)) (SMP0213587)

Organism: Homo sapiens
Category: Metabolite Pathway / Metabolic

## Summary
Cardiolipin (CL) is an important component of the inner mitochondrial membrane where it constitutes about 20% of the total lipid composition. It is essential for the optimal function of numerous enzymes that are involved in mitochondrial energy metabolism (Wikipedia). Cardiolipin biosynthesis occurs mainly in the mitochondria, but there also exists an alternative synthesis route for CDP-diacylglycerol that takes place in the endoplasmic reticulum. This second route may supplement this pathway. All membrane-localized enzymes are coloured dark green in the image. First, dihydroxyacetone phosphate (or glycerone phosphate) from glycolysis is used by the cytosolic enzyme glycerol-3-phosphate dehydrogenase [NAD(+)] to synthesize sn-glycerol 3-phosphate. Second, the mitochondrial outer membrane enzyme glycerol-3-phosphate acyltransferase esterifies an acyl-group to the sn-1 position of sn-glycerol 3-phosphate to form 1-acyl-sn-glycerol 3-phosphate (lysophosphatidic acid or LPA). Third, the enzyme 1-acyl-sn-glycerol-3-phosphate acyltransferase converts LPA into phosphatidic acid (PA or 1,2-diacyl-sn-glycerol 3-phosphate) by esterifying an acyl-group to the sn-2 position of the glycerol backbone. PA is then transferred to the inner mitochondrial membrane to continue cardiolipin synthesis. Fourth, magnesium-dependent phosphatidate cytidylyltransferase catalyzes the conversion of PA into CDP-diacylglycerol. Fifth, CDP-diacylglycerol--glycerol-3-phosphate 3-phosphatidyltransferase synthesizes phosphatidylglycerophosphate (PGP). Sixth, phosphatidylglycerophosphatase and protein-tyrosine phosphatase dephosphorylates PGP to form phosphatidylglycerol (PG). Last, cardiolipin synthase catalyzes the synthesis of cardiolipin by transferring a phosphatidyl group from a second CDP-diacylglycerol to PG. It requires a divalent metal cation cofactor.

## Reactions among these elements
1. Dihydroxyacetone phosphate + NADH => Glycerol 3-phosphate + NAD; catalysed by Glycerol-3-phosphate dehydrogenase [NAD(+)], cytoplasmic (GPD1)
2. LysoPA(18:0/0:0) + Clupanodonoyl-CoA => PA(18:0/22:5(7Z,10Z,13Z,16Z,19Z)) + Coenzyme A; catalysed by 1-Acyl-sn-glycerol-3-phosphate acyltransferase epsilon (AGPAT5)
3. Cytidine triphosphate + PA(18:0/22:5(7Z,10Z,13Z,16Z,19Z)) => Pyrophosphate + CDP-DG(18:0/22:5(7Z,10Z,13Z,16Z,19Z)); catalysed by Phosphatidate cytidylyltransferase 2 (CDS2)
4. CDP-DG(18:0/22:5(7Z,10Z,13Z,16Z,19Z)) + Glycerol 3-phosphate => PGP(18:0/22:5(7Z,10Z,13Z,16Z,19Z)) + Cytidine monophosphate; catalysed by CDP-diacylglycerol--glycerol-3-phosphate 3-phosphatidyltransferase, mitochondrial (PGS1)

## Proteins
Glycerol-3-phosphate dehydrogenase [NAD(+)], cytoplasmic (GPD1, P21695); 1-Acyl-sn-glycerol-3-phosphate acyltransferase epsilon (AGPAT5, Q9NUQ2); Phosphatidate cytidylyltransferase 2 (CDS2, O95674); CDP-diacylglycerol--glycerol-3-phosphate 3-phosphatidyltransferase, mitochondrial (PGS1, Q32NB8); Phosphatidylglycerophosphatase and protein-tyrosine phosphatase 1 (PTPMT1, Q8WUK0); Cardiolipin synthase (CRLS1, Q9UJA2); Glycerol-3-phosphate acyltransferase

## Genes in the diagram
GPAM

## Metabolites
CDP-DG(18:0/22:5(7Z,10Z,13Z,16Z,19Z)); Clupanodonoyl-CoA; Coenzyme A; Cytidine monophosphate; Cytidine triphosphate; Dihydroxyacetone phosphate; Glycerol 3-phosphate; Heptadecanoyl-CoA; Hydrogen Ion; LysoPA(18:0/0:0); NAD; NADH; PA(18:0/22:5(7Z,10Z,13Z,16Z,19Z)); PG(16:0/16:0); PGP(18:0/22:5(7Z,10Z,13Z,16Z,19Z)); Phosphate; Pyrophosphate; Water

## References
PMID 16678169, PMID 21173190, PMID 22409430, PMID 18238778, PMID 24549054, PMID 7772607, PMID 14702039, PMID 17974005